De Novo Triacylglycerol Biosynthesis TG(15:0/16:1(9Z)/22:1(13Z)) (SMP0017139, PW018014)

Organism: Homo sapiens
Category: Metabolic

Description
A triglyceride (TG, triacylglycerol, TAG, or triacylglyceride) is an ester derived from glycerol and three fatty acids. Triglycerides are the main constituents of body fat in humans and other animals, as well as vegetable fat. They are also present in the blood to enable the bidirectional transference of adipose fat and blood glucose from the liver, and are a major component of human skin oils. (Wikipedia) De novo biosynthesis of triglycerides is also known as the phosphatidic acid pathway, and it is mainly associated with the liver and adipose tissue. All membrane-localized enzymes are coloured dark green in the image. First, dihydroxyacetone phosphate (or glycerone phosphate) from glycolysis is used by the cytosolic enzyme glycerol-3-phosphate dehydrogenase [NAD(+)] to synthesize sn-glycerol 3-phosphate. Second, the mitochondrial outer membrane enzyme glycerol-3-phosphate acyltransferase esterifies an acyl-group to the sn-1 position of sn-glycerol 3-phosphate to form 1-acyl-sn-glycerol 3-phosphate (lysophosphatidic acid or LPA). The next three steps are localized to the endoplasmic reticulum membrane. The enzyme 1-acyl-sn-glycerol-3-phosphate acyltransferase converts LPA into phosphatidic acid (1,2-diacyl-sn-glycerol 3-phosphate) by esterifying an acyl-group to the sn-2 position of the glycerol backbone. Next, magnesium-dependent phosphatidate phosphatase catalyzes the conversion of phosphatidic acid into diacylglycerol. Last, the enzyme diacylglycerol O-acyltransferase synthesizes triacylglycerol from diacylglycerol and a fatty acyl-CoA.

Proteins
Glycerol-3-phosphate acyltransferase 1, mitochondrial (GPAM, Q9HCL2); Glycerol-3-phosphate dehydrogenase [NAD(+)], cytoplasmic (GPD1, P21695); 1-acyl-sn-glycerol-3-phosphate acyltransferase alpha (AGPAT1, Q99943); Diacylglycerol O-acyltransferase 1 (DGAT1, O75907); Phosphatidate phosphatase LPIN1 (LPIN1, Q14693)

Metabolites
Coenzyme A; DG(15:0/16:1(9Z)/0:0); Dihydroxyacetone phosphate; Erucoyl-CoA; Glycerol 3-phosphate; Hydrogen Ion; LPA(15:0/0:0); NAD; NADH; PA(15:0/16:1(9Z)); Palmitoleyl-CoA; Pentadecanoyl-CoA; Phosphate; TG(15:0/16:1(9Z)/22:1(13Z)); Water

Steps
1. NADH + Dihydroxyacetone phosphate + Hydrogen Ion => NAD + Glycerol 3-phosphate; catalyst: Glycerol-3-phosphate dehydrogenase [NAD(+)], cytoplasmic (GPD1)
2. Pentadecanoyl-CoA + Glycerol 3-phosphate => Coenzyme A + LPA(15:0/0:0); catalyst: Glycerol-3-phosphate acyltransferase 1, mitochondrial (GPAM)
3. LPA(15:0/0:0) + Palmitoleyl-CoA => Coenzyme A + PA(15:0/16:1(9Z)); catalyst: 1-acyl-sn-glycerol-3-phosphate acyltransferase alpha (AGPAT1)
4. Water + PA(15:0/16:1(9Z)) => DG(15:0/16:1(9Z)/0:0) + Phosphate; catalyst: Phosphatidate phosphatase LPIN1 (LPIN1)
5. DG(15:0/16:1(9Z)/0:0) + Erucoyl-CoA => Coenzyme A + TG(15:0/16:1(9Z)/22:1(13Z)); catalyst: Diacylglycerol O-acyltransferase 1 (DGAT1)

Linked pathways
Glycolysis via Dihydroxyacetone phosphate

References
PMID 18238778, PMID 21873652, PMID 16214399, PMID 8944226, PMID 24549054, PMID 7772607, PMID 14702039, PMID 17974005